AGORA2 Bacillus cereus BAG3O 1: Bile acid metabolism
Organism: Bacillus cereus BAG3O 1
3 reactions and 33 genes.

1. Glycodeoxycholate hydrolysis by bile salt hydrolase (EC 3.5.1.24) (GDCABSHe)
   Glycodeoxycholic Acid + H2O -> deoxycholic acid + Glycine + H+  (extracellular space)
   Genes: KQ1_RS23480 or KQ1_RS18965 or WP_016135478.1 or KQ1_RS25845 or WP_016087888.1 or KQ1_RS17325 or KQ1_RS00825 or WP_016133734.1 or WP_016136049.1 or WP_016134415.1 or WP_033659934.1 or WP_016135100.1 or KQ1_RS25825 or WP_016135171.1 or KQ1_RS15735 or WP_016134697.1 or WP_016088653.1 or KQ1_RS25075 or KQ1_RS18955 or KQ1_RS10675 or WP_016134573.1 or KQ1_RS04255 or WP_016134920.1 or KQ1_RS17900 or WP_016135775.1 or WP_016135153.1 or KQ1_RS26430 or KQ1_RS27940 or WP_033659985.1 or KQ1_RS28140 or WP_033659678.1 or WP_016133446.1

2. rxn03289 (HC01459OR)
   3alpha,7alpha,12alpha,24-Tetrahydroxy-5beta-cholestanoyl-CoA + NAD+ <-> 3alpha,7alpha,12alpha-trihydroxy-24-oxo-5beta-cholestan-26-oyl-CoA(4-) + H+ + NADH  (cytosol)
   Genes: KQ1_RS27150

3. Taurodeoxycholate hydrolysis by bile salt hydrolase (EC 3.5.1.24) (TDCABSHe)
   H2O + Taurodeoxycholic acid -> deoxycholic acid + Taurine  (extracellular space)
   Genes: WP_016135153.1 or WP_033659985.1 or KQ1_RS26430 or KQ1_RS27940 or KQ1_RS17900 or WP_016135775.1 or WP_016133446.1 or KQ1_RS28140 or WP_033659678.1 or KQ1_RS18955 or WP_016134920.1 or KQ1_RS10675 or WP_016134573.1 or KQ1_RS04255 or WP_016135100.1 or KQ1_RS25825 or WP_016134415.1 or WP_016136049.1 or WP_033659934.1 or WP_016134697.1 or KQ1_RS15735 or KQ1_RS25075 or WP_016088653.1 or WP_016135171.1 or KQ1_RS25845 or WP_016135478.1 or WP_016087888.1 or KQ1_RS23480 or KQ1_RS18965 or WP_016133734.1 or KQ1_RS00825 or KQ1_RS17325